bc1002 (lanl/metconsin): Inorganic Ion Transport and Metabolism
Organism: an organism or community that the file does not name
6 reactions and 3 genes.
The model file names no subsystems; reactions are grouped by the subsystem or pathway that their identifiers have in BiGG, VMH, KEGG or MetaCyc, so a group may be only a fragment of its pathway.

reaction | equation | compartment | EC | gene rule | PMID
rxn05195_c0: ATP phosphohydrolase (ferric-ion-transporting) | H2O [cytosol] + ATP [cytosol] + fe3 [extracellular space] -> ADP [cytosol] + Phosphate [cytosol] + H+ [cytosol] + fe3 [cytosol] | several | 3.6.3.30 | - | -
rxn05596_c0: potassium transport out via proton antiport | H+ [extracellular space] + K+ [cytosol] <-> H+ [cytosol] + K+ [extracellular space] | several | 2.A.37.-.- | (MAKIAIDN_01111 and MAKIAIDN_01110) or MAKIAIDN_00149 | -
rxn08502_e0: enterobactin Fe(III) binding (spontaneous) | Enterobactin + fe3 -> Fe-enterochlin | extracellular space | - | - | -
rxn05514_c0: calcium transport in/out via proton antiporter | H+ [cytosol] + Ca2+ [extracellular space] -> Ca2+ [cytosol] + H+ [extracellular space] | several | 2.A.19.-.- | - | -
rxn08240_c0: cobalt (Co+2) transport out via proton antiport (periplasm) | H+ [cytosol] + Co2+ [extracellular space] -> Co2+ [cytosol] + H+ [extracellular space] | several | - | - | -
rxn08233_c0: Chloride/proton antiport | H+ [cytosol] + 2 Cl- [extracellular space] -> 2 Cl- [cytosol] + H+ [extracellular space] | several | - | - | -

Genes: MAKIAIDN_01111, MAKIAIDN_01110, MAKIAIDN_00149